One subsystem of Path2Models BMID000000140435, a genome-scale metabolic model of Pseudomonas putida (strain F1 / ATCC 700007): 33 reactions and 90 genes.
The model assigns no subsystems; reactions are grouped by the KEGG pathway of their KEGG reaction, so a group may be only a fragment of its pathway. Arrows are two-way because the pipeline did not curate directions.

- H2O + cis-aconitate(3-) <-> isocitrate(3-) in the intracellular. isocitrate hydro-lyase (cis-aconitate-forming) (EC 4.2.1.3), encoded by Pput_3431 or Pput_3434 or Pput_3627. KEGG R01900.
- isocitrate(3-) <-> succinate(2-) + glyoxylate in the intracellular. isocitrate glyoxylate-lyase (succinate-forming) (EC 4.1.3.1), encoded by Pput_1748. KEGG R00479.
- H2O + acetyl-CoA(4-) + glyoxylate <-> H(+) + CoA + (S)-malate in the intracellular. acetyl-CoA:glyoxylate C-acetyltransferase (thioester-hydrolysing, carboxymethyl-forming) (EC 2.3.3.9, 4.1.3.2), encoded by Pput_0382 or MetaCyc_GI26_389_MONOMER. KEGG R00472.
- H(+) + NADH(2-) + oxaloacetate <-> NAD(+) + (S)-malate in the intracellular. (S)-malate:NAD+ oxidoreductase (EC 1.1.1.299, 1.1.1.37, 1.1.1.38), encoded by Pput_0687. KEGG R00342.
- CoA + ATP + (S)-malate <-> (S)-malyl-CoA + ADP + phosphate in the intracellular. (S)-Malate:CoA ligase (ADP-forming) (EC 6.2.1.9), encoded by MetaCyc_GI26_1713_MONOMER. KEGG R01256.
- acetyl-CoA(4-) + glyoxylate <-> (S)-malyl-CoA in the intracellular. (3S)-3-carboxy-3-hydroxypropanoyl-CoA glyoxylate-lyase (acetyl-CoA-forming) (EC 4.1.3.24), no gene assigned. KEGG R00473.
- H(+) + NADH(2-) + 3-hydroxypyruvate <-> D-glycerate + NAD(+) in the intracellular. D-Glycerate:NAD+ 2-oxidoreductase (EC 1.1.1.26, 1.1.1.29, 1.1.1.79, 1.1.1.81), encoded by Pput_0790 or Pput_1569 or MetaCyc_GI26_817_MONOMER. KEGG R01388.
- H(+) + 3-phospho-D-glycerate + ADP <-> D-glycerate + ATP in the intracellular. ATP:(R)-glycerate 3-phosphotransferase (EC 2.7.1.31), encoded by Pput_2538 or MetaCyc_GI26_2586_MONOMER. KEGG R01514.
- H(+) + 3-hydroxypyruvate + NADPH <-> D-glycerate + NADP(+) in the intracellular. D-Glycerate:NADP+ 2-oxidoreductase (EC 1.1.1.79, 1.1.1.81, 1.1.1.92), encoded by Pput_1569 or Pput_0790 or MetaCyc_GI26_1613_MONOMER. KEGG R01392.
- H(+) + NADH(2-) + 2-hydroxy-3-oxopropanoate <-> D-glycerate + NAD(+) in the intracellular. (R)-Glycerate:NAD+ oxidoreductase (EC 1.1.1.-, 1.1.1.60), encoded by Pput_1570. KEGG R01745.
- H(+) + 2-hydroxy-3-oxopropanoate + NADPH <-> D-glycerate + NADP(+) in the intracellular. (R)-Glycerate:NADP+ oxidoreductase (EC 1.1.1.60), encoded by Pput_1570 or MetaCyc_GI26_1614_MONOMER. KEGG R01747.
- H(+) + NADPH + glyoxylate <-> glycolate + NADP(+) in the intracellular. glycolate:NADP+ oxidoreductase (EC 1.1.1.26, 1.1.1.79), encoded by Pput_0790 or Pput_2016 or Pput_2017 or Pput_2018. KEGG R00465.
- hydrogen peroxide + glyoxylate <-> glycolate + dioxygen in the intracellular. Glycolate:oxygen 2-oxidoreductase (EC 1.1.3.-, 1.1.3.15), encoded by Pput_2016 or Pput_2017 or Pput_2018 or Pput_0790. KEGG R00475.
- H2O + 2-phosphonatoglycolate(3-) <-> glycolate + phosphate in the intracellular. 2-Phosphoglycolate phosphohydrolase (EC 3.1.3.18), encoded by Pput_0109 or Pput_0450 or Pput_3807 or Pput_3950 or MetaCyc_GI26_457_MONOMER or MetaCyc_GI26_4029_MONOMER. KEGG R01334.
- H(+) + NADH(2-) + glyoxylate <-> glycolate + NAD(+) in the intracellular. Glycolate:NAD+ oxidoreductase (EC 1.1.1.26, 1.1.1.29, 1.1.1.79), encoded by Pput_0790 or Pput_2016 or Pput_2017 or Pput_2018. KEGG R00717.
- AH2 + glyoxylate <-> glycolate + an oxidized electron acceptor in the intracellular. glycolate:acceptor 2-oxidoreductase (EC 1.1.99.14), encoded by Pput_0790 or Pput_2016 or Pput_2017 or Pput_2018 or MetaCyc_GI26_2064_MONOMER or MetaCyc_GI26_2066_MONOMER. KEGG R00476.
- formate + NAD(+) <-> NADH(2-) + CO(2) in the intracellular. Formate:NAD+ oxidoreductase (EC 1.2.1.2), encoded by Pput_0522 or Pput_0523 or Pput_0524 or Pput_0525 or Pput_3551 or Pput_3552 or Pput_3554 or MetaCyc_GI26_276_MONOMER or MetaCyc_GI26_540_MONOMER or MetaCyc_GI26_541_MONOMER or MetaCyc_GI26_1330_MONOMER or MetaCyc_GI26_3613_MONOMER or MetaCyc_GI26_539_MONOMER or MetaCyc_GI26_3615_MONOMER. KEGG R00519.
- H(+) + 2 glyoxylate <-> CO(2) + 2-hydroxy-3-oxopropanoate in the intracellular. glyoxylate carboxy-lyase (dimerizing; tartronate-semialdehyde-forming) (EC 4.1.1.47), encoded by Pput_1572 or MetaCyc_GI26_1616_MONOMER. KEGG R00013.
- 3-hydroxypyruvate <-> 2-hydroxy-3-oxopropanoate in the intracellular. hydroxypyruvate aldose-ketose-isomerase (EC 5.3.1.22), encoded by Pput_1571 or MetaCyc_GI26_1615_MONOMER. KEGG R01394.
- glycine + (6S)-5,6,7,8-tetrahydrofolate + NAD(+) <-> NADH(2-) + CO(2) + NH4(+) + (6R)-5,10-methylenetetrahydrofolate in the intracellular. glycine synthase (EC 1.4.4.2, 1.8.1.4, 2.1.2.10), encoded by Pput_1026 or Pput_5100 or Pput_1023 or Pput_5101 or MetaCyc_GI26_5192_MONOMER. KEGG R01221.
- H(+) + CO(2) + ferrocytochrome b1 <-> formate + ferricytochrome b1 in the intracellular. Formate:ferricytochrome-b1 oxidoreductase (EC 1.2.2.1), encoded by MetaCyc_GI26_540_MONOMER or MetaCyc_GI26_541_MONOMER or MetaCyc_GI26_3613_MONOMER. KEGG R03146.
- H2O + 10-formyltetrahydrofolate(2-) <-> H(+) + formate + (6S)-5,6,7,8-tetrahydrofolate in the intracellular. 10-Formyltetrahydrofolate amidohydrolase (EC 3.5.1.10), encoded by Pput_0349 or Pput_4356 or MetaCyc_GI26_356_MONOMER or MetaCyc_GI26_4440_MONOMER. KEGG R00944.
- formate + L-glutamate <-> N-formyl-L-glutamate(2-) + H2O in the intracellular. N-Formyl-L-glutamate amidohydrolase (EC 3.5.1.68), encoded by MetaCyc_GI26_4996_MONOMER. KEGG R00525.
- (6R)-5,10-methylenetetrahydrofolate + H2O + glycine <-> L-serine + (6S)-5,6,7,8-tetrahydrofolate in the intracellular. 5,10-Methylenetetrahydrofolate:glycine hydroxymethyltransferase (EC 2.1.2.1), encoded by Pput_0344 or Pput_0702 or Pput_1023 or Pput_5101 or MetaCyc_GI26_351_MONOMER or MetaCyc_GI26_727_MONOMER. KEGG R00945.
- L-serine + glyoxylate <-> glycine + 3-hydroxypyruvate in the intracellular. L-Serine:glyoxylate aminotransferase (EC 2.6.1.45), encoded by Pput_0344 or Pput_0702. KEGG R00588.
- H(+) + L-glutamine zwitterion + ADP + phosphate <-> NH4(+) + ATP + L-glutamate in the intracellular. L-Glutamate:ammonia ligase (ADP-forming) (EC 6.3.1.2), encoded by Pput_1342 or Pput_1455 or Pput_2566 or Pput_3559 or Pput_4920 or Pput_5090 or Pput_5091 or Pput_5208 or Pput_3197 or Pput_3237 or MetaCyc_GI26_3620_MONOMER or MetaCyc_GI26_5013_MONOMER. KEGG R00253.
- 2 H(+) + 3-phospho-D-glycerate + 2-phosphonatoglycolate(3-) <-> D-ribulose 1,5-bisphosphate(4-) + dioxygen in the intracellular. D-Ribulose 1,5-bisphosphate oxygenase (EC 4.1.1.-, 4.1.1.39), encoded by Pput_1846 or Pput_2906. KEGG R03140.
- 2 H2O + dioxygen <-> 2 hydrogen peroxide in the intracellular. hydrogen-peroxide:hydrogen-peroxide oxidoreductase (EC 1.11.1.21, 1.11.1.6), encoded by Pput_0132 or Pput_0514 or Pput_2803 or MetaCyc_GI26_2109_MONOMER or MetaCyc_GI26_132_MONOMER or MetaCyc_GI26_530_MONOMER. KEGG R00009.
- pyruvate + glyoxylate <-> 4-hydroxy-2-oxoglutarate(2-) in the intracellular. 4-hydroxy-2-oxoglutarate glyoxylate-lyase (pyruvate-forming) (EC 4.1.1.3, 4.1.2.14, 4.1.3.16), encoded by Pput_1062. KEGG R00470.
- H2O + cis-aconitate(3-) <-> citrate in the intracellular. citrate hydro-lyase (cis-aconitate-forming) (EC 4.2.1.3, 4.2.1.4), encoded by Pput_3431 or Pput_3434 or Pput_3627 or MetaCyc_GI26_3483_MONOMER or MetaCyc_GI26_3486_MONOMER or MetaCyc_GI26_3689_MONOMER. KEGG R01325.
- H2O + acetyl-CoA(4-) + oxaloacetate <-> H(+) + CoA + citrate in the intracellular. acetyl-CoA:oxaloacetate C-acetyltransferase (thioester-hydrolysing) (EC 2.3.3.1, 2.3.3.3, 4.1.3.7), encoded by Pput_1660 or MetaCyc_GI26_1705_MONOMER. KEGG R00351.
- CoA + acetoacetyl-CoA(4-) <-> 2 acetyl-CoA(4-) in the intracellular. Acetyl-CoA:acetyl-CoA C-acetyltransferase (EC 2.3.1.16, 2.3.1.9), encoded by Pput_0621 or Pput_2009 or Pput_3523 or Pput_3690 or Pput_4498. KEGG R00238.
- H2O + crotonoyl-CoA(4-) <-> (R)-3-hydroxybutanoyl-CoA(4-) in the intracellular. (3R)-3-Hydroxybutanoyl-CoA hydro-lyase (EC 1.1.1.36, 4.2.1.55), no gene assigned. KEGG R03027.

Subsystem: Glyoxylate and dicarboxylate metabolism